Glycolysis/Gluconeogenesis in Escherichia coli str. K-12 substr. MG1655
Subsystem of model_red (coltonlloyd/OptAux), a genome-scale metabolic model of Escherichia coli str. K-12 substr. MG1655. It holds 22 reactions and 33 genes.

1. Enolase (ENO), EC 4.2.1.11
   D-Glycerate 2-phosphate ⇌ Phosphoenolpyruvate + H2O  (cytosol)
   Genes: eno [b2779]

2. Pyruvate kinase (PYK), EC 2.7.1.40
   Phosphoenolpyruvate + H+ + ADP → Pyruvate + ATP  (cytosol)
   Genes: pykA [b1854] or pykF [b1676]

3. Pyruvate dehydrogenase (PDH), EC 1.2.1, 1.2.1.51, 1.2.4.1
   NAD+ + Pyruvate + CoA → NADH + Acetyl-CoA + CO2  (cytosol)
   Genes: aceE [b0114] and aceF [b0115] and lpd [b0116]

4. Phosphoenolpyruvate synthase (PPS), EC 2.7.9.2
   H2O + ATP + Pyruvate → Phosphoenolpyruvate + 2 H+ + Phosphate + AMP  (cytosol)
   Genes: ppsA [b1702]

5. Glucose-1-phosphatase (G1PPpp), EC 3.1.3.10
   H2O + D-Glucose 1-phosphate → Phosphate + D-Glucose  (periplasm)
   Genes: agp [b1002]

6. Phosphoglycerate mutase (PGM), EC 5.4.2.1, 5.4.2.11, 5.4.2.12
   D-Glycerate 2-phosphate ⇌ 3-Phospho-D-glycerate  (cytosol)
   Genes: gpmM [b3612] or ytjC [b4395] or gpmA [b0755]

7. Phosphoglycerate kinase (PGK), EC 2.7.2.3
   ATP + 3-Phospho-D-glycerate ⇌ ADP + 3-Phospho-D-glyceroyl phosphate  (cytosol)
   Genes: pgk [b2926]

8. Glyceraldehyde-3-phosphate dehydrogenase (GAPD), EC 1.2.1.12, 1.2.1.59
   Phosphate + Glyceraldehyde 3-phosphate + NAD+ ⇌ 3-Phospho-D-glyceroyl phosphate + H+ + NADH  (cytosol)
   Genes: gapA [b1779]

9. Fructose 6-phosphate aldolase (F6PA), EC 4.1.2
   D-Fructose 6-phosphate ⇌ Glyceraldehyde 3-phosphate + Dihydroxyacetone  (cytosol)
   Genes: fsaA [b0825] or fsaB [b3946]

10. Fructose-bisphosphate aldolase (FBA), EC 4.1.2.13
   D-Fructose 1,6-bisphosphate ⇌ Dihydroxyacetone phosphate + Glyceraldehyde 3-phosphate  (cytosol)
   Genes: fbaB [b2097] or ydjI [b1773] or fbaA [b2925]

11. Triose-phosphate isomerase (TPI), EC 5.3.1.1
   Dihydroxyacetone phosphate ⇌ Glyceraldehyde 3-phosphate  (cytosol)
   Genes: tpiA [b3919]

12. Fructose-bisphosphatase (FBP), EC 3.1.3.11
   H2O + D-Fructose 1,6-bisphosphate → Phosphate + D-Fructose 6-phosphate  (cytosol)
   Genes: glpX [b3925] or fbp [b4232] or yggF [b2930]

13. Phosphofructokinase (PFK), EC 2.7.1.11
   ATP + D-Fructose 6-phosphate → ADP + H+ + D-Fructose 1,6-bisphosphate  (cytosol)
   Genes: pfkA [b3916] or pfkB [b1723]

14. Glucose-6-phosphate isomerase (PGI), EC 5.3.1.9
   D-Glucose 6-phosphate ⇌ D-Fructose 6-phosphate  (cytosol)
   Genes: pgi [b4025]

15. Glucose-6-phosphate phosphatase (G6PP), EC 3.1.3.58, 3.1.3.9
   H2O + D-Glucose 6-phosphate → D-Glucose + Phosphate  (cytosol)
   Genes: ybiV [b0822]

16. Hexokinase (D-glucose:ATP) (HEX1), EC 2.7.1.1, 2.7.1.2
   D-Glucose + ATP → D-Glucose 6-phosphate + H+ + ADP  (cytosol)
   Genes: glk [b2388]

17. 1,4-alpha-glucan branching enzyme (glycogen -> bglycogen) (GLBRAN2), EC 2.4.1.18
   Glycogen → Branching glycogen  (cytosol)
   Genes: glgB [b3432]

18. Glycogen phosphorylase (GLCP2), EC 2.4.1.1
   Branching glycogen + Phosphate → D-Glucose 1-phosphate  (cytosol)
   Genes: malP [b3417] or glgP [b3428]

19. Glucose-1-phosphate adenylyltransferase (GLGC), EC 2.7.7.27
   D-Glucose 1-phosphate + H+ + ATP → Diphosphate + ADPglucose  (cytosol)
   Genes: glgC [b3430]

20. Glycogen synthase (ADPGlc) (GLCS1), EC 2.4.1.21
   ADPglucose → H+ + Glycogen + ADP  (cytosol)
   Genes: glgA [b3429]

21. Glycogen phosphorylase (GLCP)
   Phosphate + Glycogen → D-Glucose 1-phosphate  (cytosol)
   Genes: glgP [b3428] or malP [b3417]

22. Glycogen debranching enzyme (bglycogen -> glycogen) (GLDBRAN2), EC 2.4.1.18
   Branching glycogen → Glycogen  (cytosol)
   Genes: glgX [b3431]

Genes: eno, fsaA, fsaB, fbaB, ydjI, fbaA, glpX, fbp, yggF, agp, ybiV, gapA, glgB, glgP, malP, glgA, glgX, glgC, glk, aceE, aceF, lpd, pfkA, pfkB, pgi, pgk, gpmM, ytjC, gpmA, ppsA, pykA, pykF, tpiA